Tyrosine metabolism in Escherichia coli DEC11B
Subsystem of AGORA2 Escherichia coli DEC11B, a genome-scale metabolic model of Escherichia coli DEC11B, version 2.01. It holds 19 reactions and 32 genes.

1. 3, 4-Dihydroxyphenylethyleneglycol:NAD+ Oxidoreductase (34DHOXPEGOX), EC 1.1.1.1
   3,4-Dihydroxymandelaldehyde + H+ + NADH ⇌ 3,4-Dihydroxyphenylethyleneglycol + NAD+  (cytosol)
   Genes: BD59_RS23100 or WP_000737339.1 or WP_000855625.1 or BD59_RS01265 or BD59_RS17680 or BD59_RS04945 or BD59_RS16280 or WP_001434662.1

2. 3-Hydroxyphenylacetate,NADH:oxygen oxidoreductase (3-hydroxylating) (3HPHACOX), EC 1.14.13.3
   3-Hydroxyphenylacetate + H+ + NADH + O2 → (3,4-dihydroxyphenyl)acetate + H2O + NAD+  (cytosol)
   Genes: BD59_RS01000

3. 3,4-dihydroxyphenylacetate 2,3-dioxygenase (DHPDO), EC 1.13.11.15
   (3,4-dihydroxyphenyl)acetate + O2 → 5-Carboxymethyl-2-hydroxymuconate semialdehyde + H+  (cytosol)
   Genes: (BD59_RS00970 or WP_000516990.1) or (BD59_RS00970 or WP_000516990.1)

4. 4 carboxy 2 hydroxymuconate 6 semialdehyde dehydrogenase (4C2HM6SADH), EC 1.1.1.312
   5-Carboxymethyl-2-hydroxymuconate semialdehyde + H2O + NAD+ → 5-Carboxymethyl-2-hydroxymuconate + 2 H+ + NADH  (cytosol)
   Genes: WP_000757512.1 or BD59_RS00965

5. 5 carboxymethyl 2 hydroxymuconate delta isomerase (5CM2HMUDI), EC 5.3.3.10
   5-Carboxymethyl-2-hydroxymuconate ⇌ 5-Carboxy-2-oxohept-3-enedioate  (cytosol)
   Genes: BD59_RS00975

6. 5 carboxy 2 oxohept 3 enedioate decarboxylation (5C2O3EDDC), EC 4.1.1.68
   5-Carboxy-2-oxohept-3-enedioate + H+ → 2-Hydroxyhepta-2-4-dienedioate + CO2  (cytosol)
   Genes: BD59_RS00960

7. 2-hydroxyhepta-2,4-diene-1,7-dioate isomerase (HHDDI), EC 4.1.1.68
   2-Hydroxyhepta-2-4-dienedioate ⇌ 2-Oxohept-3-ene-1,7-dioate  (cytosol)
   Genes: WP_000679095.1 or BD59_RS00960

8. 2-oxo-hept-3-ene-1,7-dioate hydratase (OHEDH), EC 4.2.1.-
   2-Oxohept-3-ene-1,7-dioate + H2O → 2,4-Dihydroxyhept-2-enedioate  (cytosol)
   Genes: BD59_RS00980 or WP_000459750.1

9. 2,4-dihydroxyhept-2-ene-1,7-dioic acid aldolase (DHEDAA), EC 4.1.2.52
   2,4-Dihydroxyhept-2-enedioate → Pyruvate + Succinic semialdehyde  (cytosol)
   Genes: BD59_RS00985

10. Arogenate dehydrogenase (NAD+) (L_AROND), EC 1.3.1.43
   L-Arogenate + NAD+ ⇌ CO2 + NADH + L-tyrosine  (cytosol)
   Genes: 868187.3.3030_10_23.peg

11. 2-iminoacetate synthase (2IMZS)
   S-Adenosyl-L-methionine + NADPH + L-tyrosine ⇌ 5-Deoxyadenosine + H+ + Iminoglycine + L-methionine + NADP+ + p-Cresol  (cytosol)
   Genes: 868187.3.4627.peg

12. Tyrosine Transaminase (TYRTA), EC 2.6.1.1, 2.6.1.5, 2.6.1.57, 2.6.1.9
   2-Oxoglutarate + L-tyrosine ⇌ 3-(4-hydroxyphenyl)pyruvate + L-glutamate  (cytosol)
   Genes: 868187.3.1695_21.peg or 868187.3.2410_20.peg or 868187.3.4724_16.peg or 868187.3.5003_21.peg or 868187.3.955_21.peg

13. 4-Hydroxyphenylpyruvate:Oxygen Oxidoreductase (34HPPOR), EC 1.13.11.27
   3-(4-hydroxyphenyl)pyruvate + O2 → CO2 + homogentisate  (cytosol)
   Genes: BD59_RS01550 or BD59_RS01550

14. 4-Hydroxyphenylpyruvate:oxygen oxidoreductase (decarboxylating) (34HPPORdc)
   2 3-(4-hydroxyphenyl)pyruvate + O2 → 2 4-hydroxyphenylacetate + 2 CO2  (cytosol)
   Genes: WP_000815362.1

15. 4-hydroxyphenylacetate,nadh[c]:oxygen oxidoreductase (3-hydroxylating) (4HP34DHPD), EC 1.14.13.3
   4-hydroxyphenylacetate + H+ + NADH + O2 → (3,4-dihydroxyphenyl)acetate + H2O + NAD+  (cytosol)
   Genes: BD59_RS01000

16. 3-Maleylpyruvate cis-trans-isomerase (MPTI)
   Maleylpyruvate ⇌ 3-Fumarylpyruvate  (cytosol)
   Genes: WP_000969395.1 or WP_000861334.1

17. prephenate dehydrogenase (PPND), EC 1.3.1.12
   NAD+ + Prephenate → 3-(4-hydroxyphenyl)pyruvate + CO2 + NADH  (cytosol)
   Genes: 868187.3.3030_10_23.peg

18. PrephenateNADP+ oxidoreductase(decarboxylating) (PPND2), EC 1.3.1.13
   NADP+ + Prephenate → 3-(4-hydroxyphenyl)pyruvate + CO2 + NADPH  (cytosol)
   Genes: BD59_RS10295

19. Tyramine:Oxygen Oxidoreductase (Deaminating) (Flavin-Containing) (Cytosol) (TYROXDAc), EC 1.4.3.21, 1.4.3.4, 1.4.9.2, 1.4.99.4
   H2O + O2 + Tyramine → (4-hydroxyphenyl)acetaldehyde + Hydrogen peroxide + Ammonium  (cytosol)
   Genes: BD59_RS16800

Genes: 868187.3.4627.peg, BD59_RS23100, WP_000737339.1, WP_000855625.1, BD59_RS01265, BD59_RS17680, BD59_RS04945, BD59_RS16280, WP_001434662.1, BD59_RS01550, WP_000815362.1, BD59_RS01000, WP_000757512.1, BD59_RS00965, BD59_RS00960, BD59_RS00975, BD59_RS00985, BD59_RS00970, WP_000516990.1, WP_000679095.1, 868187.3.3030_10_23.peg, WP_000969395.1, WP_000861334.1, BD59_RS00980, WP_000459750.1, BD59_RS10295, BD59_RS16800, 868187.3.1695_21.peg, 868187.3.2410_20.peg, 868187.3.4724_16.peg, 868187.3.5003_21.peg, 868187.3.955_21.peg